One subsystem of blankName (saracardoso/Metabolic_Models), a genome-scale metabolic model of Homo sapiens: 29 reactions and 61 genes.

- linoleate + O2 => 11-HpODE in the cytosol. MAR02439 (EC 1.13.11.45), no gene assigned. PMID 11686005. KEGG R05718; MetaNetX MNXR103889.
- linoleate + O2 => 13(S)-HPODE in the cytosol. MAR02440 (EC 1.13.11.12, 1.13.11.33), encoded by ALOX15 or ALOX15B. KEGG R03626; MetaNetX MNXR101097. Closed in the default model.
- 13(S)-HPODE + H+ + NADPH => 13(S)-HODE + H2O + NADP+ in the cytosol. MAR02441 (EC 1.11.1.9), encoded by GPX7 or PRDX6 or GPX8 or GPX4 or GPX2 or GPX6 or GPX3 or GPX5 or GPX1.
- 13(S)-HPODE + H2O => 4-hydroperoxy-2-nonenal + nonanoic acid in the cytosol. MAR02442, no gene assigned. PMID 11408659, 11686005. MetaNetX MNXR103890. Closed in the default model.
- 4-hydroperoxy-2-nonenal => 4-oxo-2-nonenal + H2O in the cytosol. MAR02453, no gene assigned. PMID 11408659, 11686005. MetaNetX MNXR103656. Closed in the default model.
- 13(S)-HPODE + ferricytochrome C + H+ <=> 13-oxy-radical-octadecadienoate + ferrocytochrome C + H2O in the cytosol. MAR02443, no gene assigned.
- 12,13-epoxylinoleic acid-radical <=> 13-oxy-radical-octadecadienoate in the cytosol. MAR02445, no gene assigned. PMID 11742529.
- 12,13-epoxy-9-alkoxy-(10E)-octadecenoate + ferricytochrome C + H2O <=> 12,13-epoxy-9-hydroperoxy-(10E)-octadecenoate + ferrocytochrome C + H+ in the cytosol. MAR02447, no gene assigned.
- 12,13-epoxy-9-hydroperoxy-(10E)-octadecenoate + monodehydroascorbate <=> 12,13-epoxylinoleic acid-radical + ascorbate + O2 in the cytosol. MAR02446, no gene assigned. PMID 11742529.
- H+ + linoleate + NADPH + O2 => 9(10)-EpOME + H2O + NADP+ in the cytosol. MAR02455 (EC 1.14.14.1), encoded by CYP3A43 or CYP2D6 or CYP3A5 or CYP2C18 or CYP2E1 or CYP2J2 or CYP19A1 or CYP1B1 or CYP2C9 or CYP2C8 or CYP1A1 or CYP1A2 or CYP4B1 or CYP2U1 or CYP3A4 or CYP3A7 or CYP2C19 or CYP2S1 or CYP4F11 or CYP4Z1 or CYP4F12 or CYP4X1 or CYP4F8 or CYP2B6 or CYP2F1 or CYP2A13 or CYP2A7 or CYP2A6. KEGG R07055; MetaNetX MNXR110765. Closed in the default model.
- 9(10)-EpOME + H2O <=> 9,10-hydroxyoctadec-12(Z)-enoate in the cytosol. MAR02459 (EC 3.3.2.9, 3.3.2.10), encoded by EPHX2 or EPHX1. PMID 10933884. KEGG R07122; MetaNetX MNXR103854.
- 10-hydroxy-octadec-(12Z)-enoate-9-beta-D-glucuronide + H+ + UDP <=> 9,10-hydroxyoctadec-12(Z)-enoate + UDP-glucuronate in the cytosol. MAR02463 (EC 2.4.1.17), encoded by UGT2B10 or UGT2A3 or UGT2B28 or UGT3A1 or UGT2B4 or UGT1A6 or UGT3A2 or UGT2B7 or UGT2A1 or UGT2B15 or UGT2B17 or UGT2B11 or UGT1A5 or UGT1A9 or UGT1A1 or UGT1A8 or UGT1A10 or UGT1A3 or UGT1A7 or UGT1A4. PMID 10933884.
- 12,13-hydroxyoctadec-9(z)-enoate + UDP-glucuronate <=> 12-hydroxy-13-O-D-glucuronoside-octadec-(9Z)-enoate + H+ + UDP in the cytosol. MAR02467 (EC 2.4.1.17), encoded by UGT2B10 or UGT2A3 or UGT2B28 or UGT3A1 or UGT2B4 or UGT1A6 or UGT3A2 or UGT2B7 or UGT2A1 or UGT2B15 or UGT2B17 or UGT2B11 or UGT1A5 or UGT1A9 or UGT1A1 or UGT1A8 or UGT1A10 or UGT1A3 or UGT1A7 or UGT1A4. PMID 10933884.
- 12,13-hydroxyoctadec-9(z)-enoate + UDP-glucuronate <=> 12-O-D-glucuronoside-13-hydroxyoctadec-(9Z)-enoate + H+ + UDP in the cytosol. MAR02469 (EC 2.4.1.17), encoded by UGT2B10 or UGT2A3 or UGT2B28 or UGT3A1 or UGT2B4 or UGT1A6 or UGT3A2 or UGT2B7 or UGT2A1 or UGT2B15 or UGT2B17 or UGT2B11 or UGT1A5 or UGT1A9 or UGT1A1 or UGT1A8 or UGT1A10 or UGT1A3 or UGT1A7 or UGT1A4. PMID 10933884.
- H+ + linoleate + NADPH + O2 => 9(10)-EpOME + H2O + NADP+ in the endoplasmic reticulum. MAR02456 (EC 1.14.14.1), encoded by CYP3A43 or CYP2D6 or CYP3A5 or CYP2C18 or CYP2E1 or CYP2J2 or CYP19A1 or CYP1B1 or CYP2C9 or CYP2C8 or CYP1A1 or CYP1A2 or CYP4B1 or CYP2U1 or CYP3A4 or CYP3A7 or CYP2C19 or CYP2S1 or CYP4F11 or CYP4Z1 or CYP4F12 or CYP4X1 or CYP4F8 or CYP2B6 or CYP2F1 or CYP2A13 or CYP2A7 or CYP2A6. KEGG R07055; MetaNetX MNXR110765.
- 9(10)-EpOME + H2O <=> 9,10-hydroxyoctadec-12(Z)-enoate in the endoplasmic reticulum. MAR02460 (EC 3.3.2.9, 3.3.2.10), encoded by EPHX2 or EPHX1. PMID 10933884. KEGG R07122; MetaNetX MNXR103854.
- 9,10-hydroxyoctadec-12(Z)-enoate + UDP-glucuronate => 10-hydroxy-octadec-(12Z)-enoate-9-beta-D-glucuronide + H+ + UDP in the endoplasmic reticulum. MAR02464 (EC 2.4.1.17), encoded by UGT2B10 or UGT2A3 or UGT2B28 or UGT3A1 or UGT2B4 or UGT1A6 or UGT3A2 or UGT2B7 or UGT2A1 or UGT2B15 or UGT2B17 or UGT2B11 or UGT1A5 or UGT1A9 or UGT1A1 or UGT1A8 or UGT1A10 or UGT1A3 or UGT1A7 or UGT1A4. PMID 10933884. MetaNetX MNXR103859.
- H+ + linoleate + NADPH + O2 => 12(13)-EpOME + H2O + NADP+ in the cytosol. MAR02457 (EC 1.14.14.1), encoded by CYP3A43 or CYP2D6 or CYP3A5 or CYP2C18 or CYP2E1 or CYP2J2 or CYP19A1 or CYP1B1 or CYP2C9 or CYP2C8 or CYP1A1 or CYP1A2 or CYP4B1 or CYP2U1 or CYP3A4 or CYP3A7 or CYP2C19 or CYP2S1 or CYP4F11 or CYP4Z1 or CYP4F12 or CYP4X1 or CYP4F8 or CYP2B6 or CYP2F1 or CYP2A13 or CYP2A7 or CYP2A6. KEGG R07056; MetaNetX MNXR110766. Closed in the default model.
- 12(13)-EpOME + H2O <=> 12,13-hydroxyoctadec-9(z)-enoate in the cytosol. MAR02465 (EC 3.3.2.9, 3.3.2.10), encoded by EPHX2 or EPHX1. PMID 10933884. MetaNetX MNXR103853.
- H+ + linoleate + NADPH + O2 => 12(13)-EpOME + H2O + NADP+ in the endoplasmic reticulum. MAR02458 (EC 1.14.14.1), encoded by CYP3A43 or CYP2D6 or CYP3A5 or CYP2C18 or CYP2E1 or CYP2J2 or CYP19A1 or CYP1B1 or CYP2C9 or CYP2C8 or CYP1A1 or CYP1A2 or CYP4B1 or CYP2U1 or CYP3A4 or CYP3A7 or CYP2C19 or CYP2S1 or CYP4F11 or CYP4Z1 or CYP4F12 or CYP4X1 or CYP4F8 or CYP2B6 or CYP2F1 or CYP2A13 or CYP2A7 or CYP2A6. KEGG R07056; MetaNetX MNXR110766.
- 12(13)-EpOME + H2O <=> 12,13-hydroxyoctadec-9(z)-enoate in the endoplasmic reticulum. MAR02466 (EC 3.3.2.9, 3.3.2.10), encoded by EPHX2 or EPHX1. PMID 10933884. MetaNetX MNXR103853.
- 12,13-hydroxyoctadec-9(z)-enoate + UDP-glucuronate => 12-hydroxy-13-O-D-glucuronoside-octadec-(9Z)-enoate + H+ + UDP in the endoplasmic reticulum. MAR02468 (EC 2.4.1.17), encoded by UGT2B10 or UGT2A3 or UGT2B28 or UGT3A1 or UGT2B4 or UGT1A6 or UGT3A2 or UGT2B7 or UGT2A1 or UGT2B15 or UGT2B17 or UGT2B11 or UGT1A5 or UGT1A9 or UGT1A1 or UGT1A8 or UGT1A10 or UGT1A3 or UGT1A7 or UGT1A4. PMID 10933884. MetaNetX MNXR103855.
- 12,13-hydroxyoctadec-9(z)-enoate + UDP-glucuronate => 12-O-D-glucuronoside-13-hydroxyoctadec-(9Z)-enoate + H+ + UDP in the endoplasmic reticulum. MAR02470 (EC 2.4.1.17), encoded by UGT2B10 or UGT2A3 or UGT2B28 or UGT3A1 or UGT2B4 or UGT1A6 or UGT3A2 or UGT2B7 or UGT2A1 or UGT2B15 or UGT2B17 or UGT2B11 or UGT1A5 or UGT1A9 or UGT1A1 or UGT1A8 or UGT1A10 or UGT1A3 or UGT1A7 or UGT1A4. PMID 10933884. MetaNetX MNXR103858.
- 12,13-epoxy-9-alkoxy-(10E)-octadecenoate + H2O => 9,10-12,13-diepoxy-octadecanoate + hydroxide in the cytosol. MAR02449, no gene assigned. PMID 11686005, 11408659.
- 9,10-12,13-diepoxy-octadecanoate + O2 => 1-hydroperoxy-8-carboxyoctyl-3,4-epoxynon-(2E)-enyl-ether in the cytosol. MAR02450, no gene assigned. PMID 11686005, 11408659.
- 1-hydroperoxy-8-carboxyoctyl-3,4-epoxynon-(2E)-enyl-ether => 4-oxo-2-nonenal + azelaic acid + 3 H+ in the cytosol. MAR02451, no gene assigned. PMID 11686005, 11408659. MetaNetX MNXR103893. Closed in the default model.
- 1-hydroperoxy-8-carboxyoctyl-3,4-epoxynon-(2E)-enyl-ether <=> 3,4-epoxynonanal + azelaic acid + H+ in the cytosol. MAR02452, no gene assigned. PMID 11686005, 11408659. MetaNetX MNXR103892.
- 3,4-epoxynonanal <=> 4-hydroxy-2-nonenal in the cytosol. MAR02454, no gene assigned. PMID 11686005, 11408659. MetaNetX MNXR103891.
- 9,10-12,13-diepoxy-octadecanoate => 12,13-epoxy-9-alkoxy-(10E)-octadecenoate + H+ in the cytosol. RE3410C (EC 4.2.1.17), no gene assigned. PMID 11408659, 11686005. Closed in the default model.

Genes: ALOX15, ALOX15B, GPX7, PRDX6, GPX8, GPX4, GPX2, GPX6, GPX3, GPX5, GPX1, CYP3A43, CYP2D6, CYP3A5, CYP2C18, CYP2E1, CYP2J2, CYP19A1, CYP1B1, CYP2C9, CYP2C8, CYP1A1, CYP1A2, CYP4B1, CYP2U1, CYP3A4, CYP3A7, CYP2C19, CYP2S1, CYP4F11, CYP4Z1, CYP4F12, CYP4X1, CYP4F8, CYP2B6, CYP2F1, CYP2A13, CYP2A7, CYP2A6, EPHX2, EPHX1, UGT2B10, UGT2A3, UGT2B28, UGT3A1, UGT2B4, UGT1A6, UGT3A2, UGT2B7, UGT2A1, UGT2B15, UGT2B17, UGT2B11, UGT1A5, UGT1A9, UGT1A1, UGT1A8, UGT1A10, UGT1A3, UGT1A7, UGT1A4

Subsystem: Linoleate metabolism